Carbon metabolism - Neobacillus thermocopriae
KEGG pathway ntm01200
Organism: Neobacillus thermocopriae (Prokaryotes > Bacteria > Bacilli > Neobacillus)
Projected from a reference pathway through KEGG orthologs, so not all of it need apply to this organism.
Class: Pathway map

Carbon metabolism is the most basic aspect of life. This map presents an overall view of central carbon metabolism, where the number of carbons is shown for each compound denoted by a circle, excluding a cofactor (CoA, CoM, THF, or THMPT) that is replaced by an asterisk. The map contains carbon utilization pathways of glycolysis (map00010), pentose phosphate pathway (map00030), and citrate cycle (map00020), and six known carbon fixation pathways (map00710 and map00720) as well as some pathways of methane metabolism (map00680). The six carbon fixation pathways are: (1) reductive pentose phosphate cycle (Calvin cycle) in plants and cyanobacteria that perform oxygenic photosynthesis, (2) reductive citrate cycle in photosynthetic green sulfur bacteria and some chemolithoautotrophs, (3) 3-hydroxypropionate bi-cycle in photosynthetic green nonsulfur bacteria, two variants of 4-hydroxybutyrate pathways in Crenarchaeota called (4) hydroxypropionate-hydroxybutyrate cycle and (5) dicarboxylate-hydroxybutyrate cycle, and (6) reductive acetyl-CoA pathway in methanogenic bacteria.

Glycolysis (Embden-Meyerhof pathway), glucose => pyruvate (module M00001, complete in this genome):
1. alpha-D-Glucose => alpha-D-Glucose 6-phosphate. ATP + alpha-D-Glucose <=> ADP + alpha-D-Glucose 6-phosphate (R01786, EC 2.7.1.2). Catalysed by glucokinase: BTDUT50_11590.
2. alpha-D-Glucose 6-phosphate <=> D-Fructose 6-phosphate (R13199, EC 5.3.1.9). Catalysed by glucose-6-phosphate isomerase: BTDUT50_03975.
3. D-Fructose 6-phosphate => D-Fructose 1,6-bisphosphate. ATP + D-Fructose 6-phosphate <=> ADP + D-Fructose 1,6-bisphosphate (R00756, EC 2.7.1.11). Catalysed by 6-phosphofructokinase 1: pfkA (BTDUT50_13160).
4. D-Fructose 1,6-bisphosphate <=> Glycerone phosphate + D-Glyceraldehyde 3-phosphate (R01068, EC 4.1.2.13). Catalysed by fructose-bisphosphate aldolase, class II: fba (BTDUT50_02340).
5. Glycerone phosphate <=> D-Glyceraldehyde 3-phosphate. D-Glyceraldehyde 3-phosphate <=> Glycerone phosphate (R01015, EC 5.3.1.1). Catalysed by triosephosphate isomerase (TIM): BTDUT50_03580.
6. D-Glyceraldehyde 3-phosphate <=> 3-Phospho-D-glyceroyl phosphate. D-Glyceraldehyde 3-phosphate + Orthophosphate + NAD+ <=> 3-Phospho-D-glyceroyl phosphate + NADH + H+ (R01061, EC 1.2.1.12, 1.2.1.59). Catalysed by glyceraldehyde 3-phosphate dehydrogenase (phosphorylating): gap (BTDUT50_03570); glyceraldehyde-3-phosphate dehydrogenase (NAD(P)+) (phosphorylating): BTDUT50_13085. Alternatively: D-Glyceraldehyde 3-phosphate + Orthophosphate + NADP+ <=> 3-Phospho-D-glyceroyl phosphate + NADPH + H+ (R01063, EC 1.2.1.59). Catalysed by glyceraldehyde-3-phosphate dehydrogenase (NAD(P)+) (phosphorylating): BTDUT50_13085.
7. 3-Phospho-D-glyceroyl phosphate <=> 3-Phospho-D-glycerate. ATP + 3-Phospho-D-glycerate <=> ADP + 3-Phospho-D-glyceroyl phosphate (R01512, EC 2.7.2.3). Catalysed by phosphoglycerate kinase: pgk (BTDUT50_03575).
8. 3-Phospho-D-glycerate <=> 2-Phospho-D-glycerate. 2-Phospho-D-glycerate <=> 3-Phospho-D-glycerate (R01518, EC 5.4.2.11, 5.4.2.12). Catalysed by 2,3-bisphosphoglycerate-dependent phosphoglycerate mutase: BTDUT50_05310; 2,3-bisphosphoglycerate-independent phosphoglycerate mutase: BTDUT50_03585.
9. 2-Phospho-D-glycerate <=> Phosphoenolpyruvate. 2-Phospho-D-glycerate <=> Phosphoenolpyruvate + H2O (R00658, EC 4.2.1.11). Catalysed by enolase 1/2/3: BTDUT50_03590.
10. Phosphoenolpyruvate => Pyruvate. ATP + Pyruvate <=> ADP + Phosphoenolpyruvate (R00200, EC 2.7.1.40). Catalysed by pyruvate kinase: pyk (BTDUT50_13155).

Citrate cycle (TCA cycle, Krebs cycle) (module M00009, complete in this genome):
1. Acetyl-CoA + Oxaloacetate <=> Citrate. Citrate + CoA <=> Acetyl-CoA + H2O + Oxaloacetate (R00351, EC 2.3.3.1). Catalysed by citrate synthase: BTDUT50_13135.
2. Citrate => Isocitrate. Citrate <=> cis-Aconitate + H2O (R01325, EC 4.2.1.3). Catalysed by aconitate hydratase: acnA (BTDUT50_08555). Then: Isocitrate <=> cis-Aconitate + H2O (R01900, EC 4.2.1.3). Catalysed by aconitate hydratase: acnA. Alternatively: Citrate <=> Isocitrate (R01324, EC 4.2.1.3). Catalysed by aconitate hydratase: acnA.
3. Isocitrate => 2-Oxoglutarate. Isocitrate + NADP+ <=> Oxalosuccinate + NADPH + H+ (R01899, EC 1.1.1.42). Catalysed by isocitrate dehydrogenase: BTDUT50_13130. Then: Oxalosuccinate <=> 2-Oxoglutarate + CO2 (R00268, EC 1.1.1.42). Catalysed by isocitrate dehydrogenase: BTDUT50_13130. Alternatively: Isocitrate + NADP+ <=> 2-Oxoglutarate + CO2 + NADPH + H+ (R00267, EC 1.1.1.42). Catalysed by isocitrate dehydrogenase: BTDUT50_13130.
4. 2-Oxoglutarate + Enzyme N6-(lipoyl)lysine => [Dihydrolipoyllysine-residue succinyltransferase] S-succinyldihydrolipoyllysine. Reaction R00621 then R03316 or R01700. No gene is listed for this step.
5. [Dihydrolipoyllysine-residue succinyltransferase] S-succinyldihydrolipoyllysine => Succinyl-CoA + Enzyme N6-(dihydrolipoyl)lysine. Reaction R02570. No gene is listed for this step.
6. Enzyme N6-(dihydrolipoyl)lysine => Enzyme N6-(lipoyl)lysine. Enzyme N6-(dihydrolipoyl)lysine + NAD+ <=> Enzyme N6-(lipoyl)lysine + NADH + H+ (R07618, EC 1.8.1.4). Catalysed by dihydrolipoyl dehydrogenase: lpdA (BTDUT50_06575), lpdA (BTDUT50_11200).
- Alternative to steps 4-5: 2-Oxoglutarate <=> Succinyl-CoA. 2 Reduced ferredoxin + Succinyl-CoA + CO2 + 2 H+ <=> 2 Oxidized ferredoxin + 2-Oxoglutarate + CoA (R01197, EC 1.2.7.11, 1.2.7.3). Catalysed by 2-oxoglutarate/2-oxoacid ferredoxin oxidoreductase subunit alpha: BTDUT50_08385; 2-oxoglutarate/2-oxoacid ferredoxin oxidoreductase subunit beta: BTDUT50_08390.
7. Succinyl-CoA <=> Succinate. ATP + Succinate + CoA <=> ADP + Orthophosphate + Succinyl-CoA (R00405, EC 6.2.1.5). Catalysed by succinyl-CoA synthetase alpha subunit: BTDUT50_07290; succinyl-CoA synthetase beta subunit: BTDUT50_07285.
8. Succinate <=> Fumarate. Quinone + Succinate <=> Hydroquinone + Fumarate (R02164, EC 1.3.5.1). Catalysed by succinate dehydrogenase flavoprotein subunit: BTDUT50_12785; succinate dehydrogenase iron-sulfur subunit: BTDUT50_12780; succinate dehydrogenase cytochrome b subunit: BTDUT50_12790.
9. Fumarate <=> (S)-Malate. (S)-Malate <=> Fumarate + H2O (R01082, EC 4.2.1.2). Catalysed by fumarate hydratase, class I: BTDUT50_14920.
10. (S)-Malate => Oxaloacetate. (S)-Malate + NAD+ <=> Oxaloacetate + NADH + H+ (R00342, EC 1.1.1.37). Catalysed by malate dehydrogenase: mdh (BTDUT50_13125). Alternatively: (S)-Malate + Quinone <=> Oxaloacetate + Hydroquinone (R00361, EC 1.1.5.4). Catalysed by malate dehydrogenase (quinone): BTDUT50_07745.

Pentose phosphate pathway, non-oxidative phase, fructose-6P => ribose-5P (module M00007, complete in this genome):
1. D-Fructose 6-phosphate + D-Glyceraldehyde 3-phosphate <=> D-Erythrose 4-phosphate + D-Xylulose 5-phosphate (R01067, EC 2.2.1.1). Catalysed by transketolase: tkt (BTDUT50_08510).
2. D-Erythrose 4-phosphate + D-Fructose 6-phosphate <=> Sedoheptulose 7-phosphate + D-Glyceraldehyde 3-phosphate. Sedoheptulose 7-phosphate + D-Glyceraldehyde 3-phosphate <=> D-Erythrose 4-phosphate + D-Fructose 6-phosphate (R08575, EC 2.2.1.2). Catalysed by transaldolase: fsa (BTDUT50_02345).
3. Sedoheptulose 7-phosphate + D-Glyceraldehyde 3-phosphate <=> D-Ribose 5-phosphate + D-Xylulose 5-phosphate (R01641, EC 2.2.1.1). Catalysed by transketolase: tkt.
4. D-Xylulose 5-phosphate <=> D-Ribulose 5-phosphate. D-Ribulose 5-phosphate <=> D-Xylulose 5-phosphate (R01529, EC 5.1.3.1). Catalysed by ribulose-phosphate 3-epimerase: BTDUT50_07130.
5. D-Ribulose 5-phosphate <=> D-Ribose 5-phosphate. D-Ribose 5-phosphate <=> D-Ribulose 5-phosphate (R01056, EC 5.3.1.6). Catalysed by ribose 5-phosphate isomerase B: rpiB (BTDUT50_02440).

Formaldehyde assimilation, ribulose monophosphate pathway (module M00345, complete in this genome):
1. D-Ribulose 5-phosphate + Formaldehyde <=> D-arabino-Hex-3-ulose 6-phosphate (R05338, EC 4.1.2.43). Catalysed by 3-hexulose-6-phosphate synthase: hxlA (BTDUT50_14180).
2. D-arabino-Hex-3-ulose 6-phosphate <=> D-Fructose 6-phosphate (R05339, EC 5.3.1.27). Catalysed by 6-phospho-3-hexuloisomerase: hxlB (BTDUT50_14175).
3. D-Fructose 6-phosphate => D-Fructose 1,6-bisphosphate. Reaction R00756 (pfkA), as in step 3 of module M00001.
4. D-Fructose 1,6-bisphosphate <=> D-Glyceraldehyde 3-phosphate. Reaction R01068 (fba), as in step 4 of module M00001.

Glyoxylate cycle (module M00012, complete in this genome):
1. Acetyl-CoA + Oxaloacetate <=> Citrate. Reaction R00351 (BTDUT50_13135), as in step 1 of module M00009.
2. Citrate => cis-Aconitate. Reaction R01325 (acnA), as in step 2 of module M00009.
3. cis-Aconitate => Isocitrate. Reaction R01900 (acnA), as in step 2 of module M00009.
4. Isocitrate => Glyoxylate. Isocitrate <=> Succinate + Glyoxylate (R00479, EC 4.1.3.1). Catalysed by isocitrate/methylisocitrate lyase: BTDUT50_04615.
5. Acetyl-CoA + Glyoxylate <=> (S)-Malate. (S)-Malate + CoA <=> Acetyl-CoA + H2O + Glyoxylate (R00472, EC 2.3.3.9). Catalysed by malate synthase: BTDUT50_08190.
6. (S)-Malate <=> Oxaloacetate. Reaction R00342 (mdh), as in step 10 of module M00009.

Glycine cleavage system (module M00621, complete in this genome):
1. Glycine + Lipoylprotein <=> [Protein]-S8-aminomethyldihydrolipoyllysine + CO2 (R03425, EC 1.4.4.2). Catalysed by glycine cleavage system P protein (glycine dehydrogenase) subunit 1: BTDUT50_11475; glycine cleavage system P protein (glycine dehydrogenase) subunit 2: BTDUT50_11470.
2. [Protein]-S8-aminomethyldihydrolipoyllysine + Tetrahydrofolate <=> Dihydrolipoylprotein + 5,10-Methylenetetrahydrofolate + Ammonia (R04125, EC 2.1.2.10). Catalysed by glycine cleavage system T protein (aminomethyltransferase): gcvT (BTDUT50_11480).
3. Dihydrolipoylprotein => Lipoylprotein. Dihydrolipoylprotein + NAD+ <=> Lipoylprotein + NADH + H+ (R03815, EC 1.8.1.4). Catalysed by dihydrolipoyl dehydrogenase: lpdA.
4. From the substrate of step 2: Glycine + Tetrahydrofolate => Ammonia + 5,10-Methylenetetrahydrofolate. Glycine + Tetrahydrofolate + NAD+ <=> 5,10-Methylenetetrahydrofolate + Ammonia + CO2 + NADH + H+ (R01221, EC 1.4.1.27). Catalysed by glycine cleavage system P protein (glycine dehydrogenase) subunit 1: BTDUT50_11475; glycine cleavage system P protein (glycine dehydrogenase) subunit 2: BTDUT50_11470; dihydrolipoyl dehydrogenase: lpdA; glycine cleavage system T protein (aminomethyltransferase): gcvT; glycine cleavage system H protein: gcvH (BTDUT50_03665).

Cysteine biosynthesis, serine => cysteine (module M00021, complete in this genome):
1. L-Serine => O-Acetyl-L-serine. L-Serine + Acetyl-CoA <=> O-Acetyl-L-serine + CoA (R00586, EC 2.3.1.30). Catalysed by serine O-acetyltransferase: cysE (BTDUT50_01200).
2. O-Acetyl-L-serine + Hydrogen sulfide => L-Cysteine. O-Acetyl-L-serine + Hydrogen sulfide <=> L-Cysteine + Acetate (R00897, EC 2.5.1.47). Catalysed by cysteine synthase: cysK (BTDUT50_01355), cysK (BTDUT50_08305).

Phosphate acetyltransferase-acetate kinase pathway, acetyl-CoA => acetate (module M00579, complete in this genome):
1. Acetyl-CoA <=> Acetyl phosphate. Acetyl-CoA + Orthophosphate <=> CoA + Acetyl phosphate (R00230, EC 2.3.1.8). Catalysed by phosphate acetyltransferase: pta (BTDUT50_02210).
2. Acetyl phosphate <=> Acetate. ATP + Acetate <=> ADP + Acetyl phosphate (R00315, EC 2.7.2.1). Catalysed by acetate kinase: BTDUT50_13270.

Reductive pentose phosphate cycle (Calvin cycle) (module M00165, partly present):
1. CO2 + D-Ribulose 1,5-bisphosphate => 3-Phospho-D-glycerate. Reaction R00024. No gene is listed for this step.
2. 3-Phospho-D-glycerate <=> 3-Phospho-D-glyceroyl phosphate. Reaction R01512 (pgk), as in step 7 of module M00001.
3. 3-Phospho-D-glyceroyl phosphate <=> D-Glyceraldehyde 3-phosphate. Reaction R01061 (gap, BTDUT50_13085), as in step 6 of module M00001. Alternatively: Reaction R01063 (BTDUT50_13085), as in step 6 of module M00001.
4. D-Glyceraldehyde 3-phosphate <=> Glycerone phosphate. Reaction R01015 (BTDUT50_03580), as in step 5 of module M00001.
5. D-Glyceraldehyde 3-phosphate + Glycerone phosphate <=> D-Fructose 1,6-bisphosphate. Reaction R01068 (fba), as in step 4 of module M00001.
6. D-Fructose 1,6-bisphosphate => D-Fructose 6-phosphate. D-Fructose 1,6-bisphosphate + H2O <=> D-Fructose 6-phosphate + Orthophosphate (R00762, EC 3.1.3.11). Catalysed by fructose-1,6-bisphosphatase II: glpX (BTDUT50_02355).
7. D-Fructose 6-phosphate + D-Glyceraldehyde 3-phosphate <=> D-Erythrose 4-phosphate + D-Xylulose 5-phosphate. Reaction R01067 (tkt), as in step 1 of module M00007.
8. D-Erythrose 4-phosphate + Glycerone phosphate => Sedoheptulose 1,7-bisphosphate. Sedoheptulose 1,7-bisphosphate <=> Glycerone phosphate + D-Erythrose 4-phosphate (R01829, EC 4.1.2.13). Catalysed by fructose-bisphosphate aldolase, class II: fba.
9. From the product of step 7: D-Erythrose 4-phosphate + D-Fructose 6-phosphate <=> Sedoheptulose 7-phosphate + D-Glyceraldehyde 3-phosphate. Reaction R08575 (fsa), as in step 2 of module M00007.
10. From the product of step 8: Sedoheptulose 1,7-bisphosphate => Sedoheptulose 7-phosphate. Reaction R01845. No gene is listed for this step.
11. Sedoheptulose 7-phosphate + D-Glyceraldehyde 3-phosphate <=> D-Ribose 5-phosphate + D-Xylulose 5-phosphate. Reaction R01641 (tkt), as in step 3 of module M00007.
12. D-Ribose 5-phosphate <=> D-Ribulose 5-phosphate. Reaction R01056 (rpiB), as in step 5 of module M00007.
13. From the product of step 11: D-Xylulose 5-phosphate <=> D-Ribulose 5-phosphate. Reaction R01529 (BTDUT50_07130), as in step 4 of module M00007.
14. D-Ribulose 5-phosphate => D-Ribulose 1,5-bisphosphate. Reaction R01523. No gene is listed for this step.

Pentose phosphate pathway (Pentose phosphate cycle) (module M00004, partly present):
1. beta-D-Glucose 6-phosphate => D-Glucono-1,5-lactone 6-phosphate. beta-D-Glucose 6-phosphate + NADP+ <=> D-Glucono-1,5-lactone 6-phosphate + NADPH + H+ (R02736, EC 1.1.1.363, 1.1.1.49). Catalysed by glucose-6-phosphate 1-dehydrogenase: BTDUT50_11125, BTDUT50_14135. Alternatively: beta-D-Glucose 6-phosphate + NAD+ <=> D-Glucono-1,5-lactone 6-phosphate + NADH + H+ (R10907, EC 1.1.1.363). Catalysed by glucose-6-phosphate 1-dehydrogenase: BTDUT50_11125, BTDUT50_14135.
2. D-Glucono-1,5-lactone 6-phosphate => 6-Phospho-D-gluconate. Reaction R02035. No gene is listed for this step.
3. 6-Phospho-D-gluconate => D-Ribulose 5-phosphate. 6-Phospho-D-gluconate + NADP+ <=> D-Ribulose 5-phosphate + CO2 + NADPH + H+ (R01528, EC 1.1.1.44). Catalysed by 6-phosphogluconate dehydrogenase: BTDUT50_11135, gnd (BTDUT50_14130). Alternatively: 6-Phospho-D-gluconate + NAD+ <=> D-Ribulose 5-phosphate + CO2 + NADH + H+ (R10221, EC 1.1.1.343). Catalysed by 6-phosphogluconate dehydrogenase: BTDUT50_11135, gnd.
4. D-Ribulose 5-phosphate <=> D-Xylulose 5-phosphate. Reaction R01529 (BTDUT50_07130), as in step 4 of module M00007.
5. From the product of step 3: D-Ribulose 5-phosphate <=> D-Ribose 5-phosphate. Reaction R01056 (rpiB), as in step 5 of module M00007.
6. D-Ribose 5-phosphate + D-Xylulose 5-phosphate <=> Sedoheptulose 7-phosphate + D-Glyceraldehyde 3-phosphate. Reaction R01641 (tkt), as in step 3 of module M00007.
7. Sedoheptulose 7-phosphate + D-Glyceraldehyde 3-phosphate <=> D-Erythrose 4-phosphate + D-Fructose 6-phosphate. Reaction R08575 (fsa), as in step 2 of module M00007.
8. D-Erythrose 4-phosphate + D-Xylulose 5-phosphate <=> D-Fructose 6-phosphate + D-Glyceraldehyde 3-phosphate. Reaction R01067 (tkt), as in step 1 of module M00007.
9. D-Fructose 6-phosphate <=> alpha-D-Glucose 6-phosphate. Reaction R13199 (BTDUT50_03975), as in step 2 of module M00001.
10. alpha-D-Glucose 6-phosphate <=> beta-D-Glucose 6-phosphate (R02739, EC 5.3.1.9). Catalysed by glucose-6-phosphate isomerase: BTDUT50_03975.

Reductive citrate cycle (Arnon-Buchanan cycle) (module M00173, partly present):
1. Acetyl-CoA <=> Pyruvate. 2 Reduced ferredoxin + Acetyl-CoA + CO2 + 2 H+ <=> 2 Oxidized ferredoxin + Pyruvate + CoA (R01196, EC 1.2.7.1, 1.2.7.11). Catalysed by pyruvate ferredoxin oxidoreductase alpha subunit: BTDUT50_09460, BTDUT50_14615; pyruvate ferredoxin oxidoreductase gamma subunit: BTDUT50_09465, BTDUT50_14620; 2-oxoglutarate/2-oxoacid ferredoxin oxidoreductase subunit alpha: BTDUT50_08385; 2-oxoglutarate/2-oxoacid ferredoxin oxidoreductase subunit beta: BTDUT50_08390.
2. Pyruvate => Phosphoenolpyruvate. Reaction R00199 or R00206. No gene is listed for this step.
3. Phosphoenolpyruvate => Oxaloacetate. Reaction R00345. No gene is listed for this step.
- Alternative to steps 2-3: Pyruvate => Oxaloacetate. ATP + Pyruvate + HCO3- <=> ADP + Orthophosphate + Oxaloacetate (R00344, EC 6.4.1.1). Catalysed by pyruvate carboxylase: pyc (BTDUT50_06685).
4. Oxaloacetate <=> (S)-Malate. Reaction R00342 (mdh), as in step 10 of module M00009.
5. (S)-Malate <=> Fumarate. Reaction R01082 (BTDUT50_14920), as in step 9 of module M00009.
6. Fumarate <=> Succinate. Reaction R02164 (BTDUT50_12785, BTDUT50_12780, BTDUT50_12790), as in step 8 of module M00009.
7. Succinate <=> Succinyl-CoA. Reaction R00405 (BTDUT50_07290, BTDUT50_07285), as in step 7 of module M00009.
8. Succinyl-CoA <=> 2-Oxoglutarate. Reaction R01197 (BTDUT50_08385, BTDUT50_08390), as in the alternative to steps 4-5 of module M00009.
9. 2-Oxoglutarate <=> Isocitrate. Reaction R00267 (BTDUT50_13130), as in step 3 of module M00009.
10. Isocitrate => cis-Aconitate. Reaction R01900 (acnA), as in step 2 of module M00009.
11. cis-Aconitate => Citrate. Reaction R01325 (acnA), as in step 2 of module M00009.
12. Citrate => (3S)-Citryl-CoA. Reaction R01322. No gene is listed for this step.
13. (3S)-Citryl-CoA => Oxaloacetate + Acetyl-CoA. Reaction R00354. No gene is listed for this step.

Propanoyl-CoA metabolism, propanoyl-CoA => succinyl-CoA (module M00741, partly present):
1. Propanoyl-CoA => (S)-Methylmalonyl-CoA. ATP + Propanoyl-CoA + HCO3- <=> ADP + Orthophosphate + (S)-Methylmalonyl-CoA (R01859, EC 6.4.1.3). Catalysed by propionyl-CoA carboxylase beta subunit: BTDUT50_11150.
2. (S)-Methylmalonyl-CoA => (R)-Methylmalonyl-CoA. (R)-Methylmalonyl-CoA <=> (S)-Methylmalonyl-CoA (R02765, EC 5.1.99.1). Catalysed by methylmalonyl-CoA/ethylmalonyl-CoA epimerase: mce (BTDUT50_11155).
3. (R)-Methylmalonyl-CoA <=> Succinyl-CoA (R00833, EC 5.4.99.2). Catalysed by methylmalonyl-CoA mutase: BTDUT50_11175, BTDUT50_11180.

Serine biosynthesis, glycerate-3P => serine (module M00020, partly present):
1. 3-Phospho-D-glycerate => 3-Phosphonooxypyruvate. 3-Phospho-D-glycerate + NAD+ <=> 3-Phosphonooxypyruvate + NADH + H+ (R01513, EC 1.1.1.95). Catalysed by D-3-phosphoglycerate dehydrogenase / 2-oxoglutarate reductase: BTDUT50_10630.
2. 3-Phosphonooxypyruvate => O-Phospho-L-serine. O-Phospho-L-serine + 2-Oxoglutarate <=> 3-Phosphonooxypyruvate + L-Glutamate (R04173, EC 2.6.1.52). Catalysed by phosphoserine aminotransferase: BTDUT50_04425.
3. O-Phospho-L-serine => L-Serine. Reaction R00582. No gene is listed for this step.

Further reactions:
- Acetyl-CoA => Malonyl-CoA. ATP + Acetyl-CoA + HCO3- <=> ADP + Orthophosphate + Malonyl-CoA (R00742, EC 6.4.1.2). Catalysed by acetyl-CoA carboxylase, biotin carboxylase subunit: accC (BTDUT50_00680), accC (BTDUT50_11335); acetyl-CoA carboxylase carboxyl transferase subunit alpha: BTDUT50_13165; acetyl-CoA carboxylase carboxyl transferase subunit beta: BTDUT50_13170; acetyl-CoA carboxylase biotin carboxyl carrier protein: BTDUT50_00675, BTDUT50_11340.
- Crotonoyl-CoA <=> (S)-3-Hydroxybutanoyl-CoA. (S)-3-Hydroxybutanoyl-CoA <=> Crotonoyl-CoA + H2O (R03026, EC 4.2.1.150). Catalysed by short-chain-enoyl-CoA hydratase: BTDUT50_00665.
- (S)-3-Hydroxybutanoyl-CoA <=> Acetoacetyl-CoA. (S)-3-Hydroxybutanoyl-CoA + NAD+ <=> Acetoacetyl-CoA + NADH + H+ (R01975, EC 1.1.1.35). Catalysed by 3-hydroxyacyl-CoA dehydrogenase: BTDUT50_03645.
- Acetoacetyl-CoA <=> Acetyl-CoA. 2 Acetyl-CoA <=> CoA + Acetoacetyl-CoA (R00238, EC 2.3.1.9). Catalysed by acetyl-CoA C-acetyltransferase: BTDUT50_02290.
- (R)-3-Hydroxybutanoyl-CoA <=> Crotonoyl-CoA. (R)-3-Hydroxybutanoyl-CoA <=> Crotonoyl-CoA + H2O (R03027, EC 4.2.1.55). Catalysed by 3-hydroxybutyryl-CoA dehydratase: BTDUT50_13120.
- (2S)-Ethylmalonyl-CoA <=> (2R)-Ethylmalonyl-CoA (R09979, EC 5.1.99.1). Catalysed by methylmalonyl-CoA/ethylmalonyl-CoA epimerase: mce.
- Glycine => L-Serine. 5,10-Methylenetetrahydrofolate + Glycine + H2O <=> Tetrahydrofolate + L-Serine (R00945, EC 2.1.2.1). Catalysed by glycine hydroxymethyltransferase: BTDUT50_02450.
- (S)-Malate <=> Pyruvate. (S)-Malate + NAD+ <=> Pyruvate + CO2 + NADH + H+ (R00214, EC 1.1.1.38). Catalysed by malate dehydrogenase (oxaloacetate-decarboxylating): BTDUT50_05840, BTDUT50_13195.
- Formate + Tetrahydrofolate => 10-Formyltetrahydrofolate. Tetrahydrofolate + Formate + ATP <=> ADP + Orthophosphate + 10-Formyltetrahydrofolate (R00943, EC 6.3.4.3). Catalysed by formate--tetrahydrofolate ligase: BTDUT50_08130.
- 10-Formyltetrahydrofolate => 5,10-Methenyltetrahydrofolate. 5,10-Methenyltetrahydrofolate + H2O <=> 10-Formyltetrahydrofolate + H+ (R01655, EC 3.5.4.9). Catalysed by methylenetetrahydrofolate dehydrogenase (NADP+) / methenyltetrahydrofolate cyclohydrolase: BTDUT50_11320.
- 5,10-Methenyltetrahydrofolate => 5,10-Methylenetetrahydrofolate. 5,10-Methylenetetrahydrofolate + NADP+ <=> 5,10-Methenyltetrahydrofolate + NADPH (R01220, EC 1.5.1.5). Catalysed by methylenetetrahydrofolate dehydrogenase (NADP+) / methenyltetrahydrofolate cyclohydrolase: BTDUT50_11320.
- Propanoyl-CoA => Propenoyl-CoA. Electron-transferring flavoprotein + Propanoyl-CoA <=> Reduced electron-transferring flavoprotein + Propenoyl-CoA (R04432, EC 1.3.8.1). Catalysed by butyryl-CoA dehydrogenase: BTDUT50_02305.
- Oxaloacetate => Phosphoenolpyruvate. ATP + Oxaloacetate <=> ADP + Phosphoenolpyruvate + CO2 (R00341, EC 4.1.1.49). Catalysed by phosphoenolpyruvate carboxykinase (ATP): pckA (BTDUT50_13630).
- D-Ribose 5-phosphate <=> 5-Phospho-alpha-D-ribose 1-diphosphate. ATP + D-Ribose 5-phosphate <=> AMP + 5-Phospho-alpha-D-ribose 1-diphosphate (R01049, EC 2.7.6.1). Catalysed by ribose-phosphate pyrophosphokinase: BTDUT50_01470.
- (Z)-But-2-ene-1,2,3-tricarboxylate <=> (2S,3R)-3-Hydroxybutane-1,2,3-tricarboxylate. (2S,3R)-3-Hydroxybutane-1,2,3-tricarboxylate <=> (Z)-But-2-ene-1,2,3-tricarboxylate + H2O (R04425, EC 4.2.1.99). Catalysed by aconitate hydratase A / 2-methylisocitrate dehydratase: acnA.
- Pyruvate => Acetyl-CoA. Pyruvate + CoA + NAD+ <=> Acetyl-CoA + CO2 + NADH + H+ (R00209, EC 1.2.1.104). Catalysed by pyruvate dehydrogenase E1 component subunit alpha: pdhA (BTDUT50_06560); pyruvate dehydrogenase E1 component subunit beta: BTDUT50_06565; dihydrolipoyl dehydrogenase: lpdA; pyruvate dehydrogenase E2 component (dihydrolipoyllysine-residue acetyltransferase): BTDUT50_06570.
- Butanoyl-CoA => Crotonoyl-CoA. Butanoyl-CoA + FAD <=> FADH2 + Crotonoyl-CoA (R01175, EC 1.3.8.1). Catalysed by butyryl-CoA dehydrogenase: BTDUT50_02305.
- (S)-3-Hydroxybutanoyl-CoA <=> Acetoacetyl-CoA. (S)-3-Hydroxybutanoyl-CoA + NADP+ <=> Acetoacetyl-CoA + NADPH + H+ (R01976, EC 1.1.1.157). Catalysed by 3-hydroxybutyryl-CoA dehydrogenase: BTDUT50_02295, BTDUT50_08455.
- 2-Oxoglutarate => Succinyl-CoA. 2-Oxoglutarate + CoA + NAD+ <=> Succinyl-CoA + CO2 + NADH + H+ (R08549, EC 1.2.1.105). Catalysed by dihydrolipoyl dehydrogenase: lpdA.
- alpha-D-Glucose 6-phosphate <=> beta-D-Fructose 6-phosphate (R02740, EC 5.3.1.9). Catalysed by glucose-6-phosphate isomerase: BTDUT50_03975.
- L-Serine => Ammonia + Pyruvate. L-Serine <=> Pyruvate + Ammonia (R00220, EC 4.3.1.17, 4.3.1.19). Catalysed by L-serine dehydratase: sdaAB (BTDUT50_07165), sdaAA (BTDUT50_07170); threonine dehydratase: BTDUT50_08775, BTDUT50_09135.
- D-Gluconic acid => 6-Phospho-D-gluconate. ATP + D-Gluconic acid <=> ADP + 6-Phospho-D-gluconate (R01737, EC 2.7.1.12). Catalysed by gluconokinase: BTDUT50_05900.

Modules complete in this genome:
- Cysteine biosynthesis, serine => cysteine (M00021)
- Formaldehyde assimilation, ribulose monophosphate pathway (M00345)
- Citrate cycle, first carbon oxidation, oxaloacetate => 2-oxoglutarate (M00010)
- Citrate cycle, second carbon oxidation, 2-oxoglutarate => oxaloacetate (M00011)
- Glyoxylate cycle (M00012)
- Glycolysis, core module involving three-carbon compounds (M00002)
- PRPP biosynthesis, ribose-5P => PRPP (M00005)
- Glycolysis (Embden-Meyerhof pathway), glucose => pyruvate (M00001)
- Pentose phosphate pathway, non-oxidative phase, fructose-6P => ribose-5P (M00007)
- Citrate cycle (TCA cycle, Krebs cycle) (M00009)
- Glycine cleavage system (M00621)
- Phosphate acetyltransferase-acetate kinase pathway, acetyl-CoA => acetate (M00579)
- Pyruvate oxidation, pyruvate => acetyl-CoA (M00307)
